AGORA 1.03 Campylobacter fetus subsp. fetus 82-40: Exchange/demand reaction
Organism: Campylobacter fetus subsp. fetus 82-40
115 reactions and 96 genes.

1. Demand for ATP, Cytosolic
   ATP + Water → ADP + proton + hydrogenphosphate  (cytosol)

2. DNA replication
   → DNA replication  (cytosol)
   Genes: unknown gene and g.1066.peg.1666 and unknown genes and g.1066.peg.924 and unknown genes and g.1066.peg.111 and g.1066.peg.636 and unknown gene and g.1066.peg.26 and g.1066.peg.798 and g.1066.peg.1618 and g.1066.peg.41 and unknown gene and g.1066.peg.643 and g.1066.peg.452 and unknown genes

3. Protein biosynthesis
   → Protein biosynthesis  (cytosol)
   Genes: g.1066.peg.1119 and g.1066.peg.1741 and g.1066.peg.1043 and g.1066.peg.1631 and g.1066.peg.72 and g.1066.peg.1519 and g.1066.peg.1096 and g.1066.peg.842 and g.1066.peg.1383 and g.1066.peg.1262 and g.1066.peg.675 and g.1066.peg.1123 and g.1066.peg.1011 and g.1066.peg.799 and g.1066.peg.1265 and g.1066.peg.1472 and g.1066.peg.1547 and g.1066.peg.1755 and g.1066.peg.1766 and g.1066.peg.783 and g.1066.peg.748 and unknown gene and g.1066.peg.917 and g.1066.peg.383 and g.1066.peg.344 and g.1066.peg.935 and g.1066.peg.76 and g.1066.peg.1480 and g.1066.peg.1283 and g.1066.peg.1606 and g.1066.peg.1095 and g.1066.peg.1184 and g.1066.peg.1337 and g.1066.peg.158 and g.1066.peg.843 and g.1066.peg.753 and g.1066.peg.394 and g.1066.peg.1260 and g.1066.peg.1077 and g.1066.peg.1400 and g.1066.peg.743 and g.1066.peg.1025 and g.1066.peg.144 and g.1066.peg.1040 and g.1066.peg.1521 and g.1066.peg.255 and g.1066.peg.679 and g.1066.peg.194 and g.1066.peg.1738 and g.1066.peg.1333 and unknown gene and g.1066.peg.1522 and g.1066.peg.1537 and g.1066.peg.203 and g.1066.peg.1593 and g.1066.peg.239 and g.1066.peg.107 and g.1066.peg.878 and g.1066.peg.1654 and g.1066.peg.1680 and g.1066.peg.1236 and g.1066.peg.752 and g.1066.peg.377 and g.1066.peg.48 and g.1066.peg.820 and g.1066.peg.646 and g.1066.peg.697 and g.1066.peg.1068 and g.1066.peg.721 and g.1066.peg.1704 and unknown gene and g.1066.peg.89 and g.1066.peg.670 and g.1066.peg.1177 and g.1066.peg.1602 and g.1066.peg.14 and g.1066.peg.115

4. RNA transcription
   → RNA transcription  (cytosol)
   Genes: unknown gene and g.1066.peg.1244 and (g.1066.peg.326 or g.1066.peg.295) and g.1066.peg.771 and g.1066.peg.231 and g.1066.peg.241 and g.1066.peg.1520 and unknown gene and g.1066.peg.1412 and g.1066.peg.923 and g.1066.peg.93 and g.1066.peg.1365 and g.1066.peg.1511

Boundary reactions, cytosol, leaves the system: 5-deoxyribose; 5-Methylthio-D-ribose; 5-Deoxyadenosine; L-homocysteine.

Boundary reactions, cytosol, both ways: 4,5-dihydroxy-2,3-pentanedione; Produced biomass; Reduced glutathione.

Boundary reactions, extracellular space, both ways: L-cysteate(1-); acetate; Adenine; L-alanine; L-alanyl-L-aspartate; L-alanyl-L-glutamine; L-alanyl-L-glutamate; L-alanylglycine; L-alanyl-L-histidine; L-alanyl-L-leucine; L-alanyl-L-threonine; L-argininium(1+); L-asparagine; arsenite; arsenate; L-aspartate(1-); butanesulfonate; calcium(2+); Cadmium; L-cysteinylglycine; Citrate; Chloride; carbon dioxide; Co2+; Cu2+; L-cysteine; ethanesulfonate; Fe2+; Fe3+; Folate; Fumarate; D-Galactose; glycolaldehyde; D-glucose; L-glutamine; L-glutamate(1-); Glycine; Glycyl-L-asparagine; Glycyl-L-aspartate; Glycerol; Gly-Cys; Glycyl-L-glutamine; Glycyl-L-glutamate; Glycylleucine; Glycyl-L-methionine; Glycylphenylalanine; Glycylproline; Glycyl-L-tyrosine; Guanine; proton; Water; Hexadecanoate (n-C16:0); hexanesulfonate; Hg2+; L-histidine; Hypoxanthine; L-isoleucine; indole-3-acetate; Isethionic acid; potassium; (S)-lactate; L-leucine; L-lysinium(1+); (S)-malate(2-); D-Methionine; L-methionine; L-methionyl-L-alanine; L-methionine-R-sulfoxide; L-Methionine Sulfoxide; magnesium; Mn2+; 3-(n-Morpholino)Propanesulfonic Acid; Menaquinone 7; methanesulfonate; Nitrogen; Nitrous oxide; Sodium; Nicotinate; Ammonium; O2; octadecanoate (n-C18:0); Lead; L-phenylalanine; Protoheme; hydrogenphosphate; propionate; Diphosphate; L-proline; Pyridoxamine; Pyridoxal; Pyridoxine; Riboflavin; L-serine; sulfate; Succinate; sulfoacetate; Taurine; Thiamin; L-threonine; tetradecanoate (n-C14:0); L-tyrosine; uracil; L-valine; Zinc.

Genes: g.1066.peg.1666, g.1066.peg.924, g.1066.peg.111, g.1066.peg.636, g.1066.peg.26, g.1066.peg.798, g.1066.peg.1618, g.1066.peg.41, g.1066.peg.643, g.1066.peg.452, g.1066.peg.1119, g.1066.peg.1741, g.1066.peg.1043, g.1066.peg.1631, g.1066.peg.72, g.1066.peg.1519, g.1066.peg.1096, g.1066.peg.842, g.1066.peg.1383, g.1066.peg.1262, g.1066.peg.675, g.1066.peg.1123, g.1066.peg.1011, g.1066.peg.799, g.1066.peg.1265, g.1066.peg.1472, g.1066.peg.1547, g.1066.peg.1755, g.1066.peg.1766, g.1066.peg.783, g.1066.peg.748, g.1066.peg.917, g.1066.peg.383, g.1066.peg.344, g.1066.peg.935, g.1066.peg.76, g.1066.peg.1480, g.1066.peg.1283, g.1066.peg.1606, g.1066.peg.1095, g.1066.peg.1184, g.1066.peg.1337, g.1066.peg.158, g.1066.peg.843, g.1066.peg.753, g.1066.peg.394, g.1066.peg.1260, g.1066.peg.1077, g.1066.peg.1400, g.1066.peg.743, g.1066.peg.1025, g.1066.peg.144, g.1066.peg.1040, g.1066.peg.1521, g.1066.peg.255, g.1066.peg.679, g.1066.peg.194, g.1066.peg.1738, g.1066.peg.1333, g.1066.peg.1522, g.1066.peg.1537, g.1066.peg.203, g.1066.peg.1593, g.1066.peg.239, g.1066.peg.107, g.1066.peg.878, g.1066.peg.1654, g.1066.peg.1680, g.1066.peg.1236, g.1066.peg.752, g.1066.peg.377, g.1066.peg.48, g.1066.peg.820, g.1066.peg.646, g.1066.peg.697, g.1066.peg.1068, g.1066.peg.721, g.1066.peg.1704, g.1066.peg.89, g.1066.peg.670, g.1066.peg.1177, g.1066.peg.1602, g.1066.peg.14, g.1066.peg.115, g.1066.peg.1244, g.1066.peg.326, g.1066.peg.295, g.1066.peg.771, g.1066.peg.231, g.1066.peg.241, g.1066.peg.1520, g.1066.peg.1412, g.1066.peg.923, g.1066.peg.93, g.1066.peg.1365, g.1066.peg.1511